AGORA2 Escherichia coli P0302293 8: Citric acid cycle
Organism: Escherichia coli P0302293 8
25 reactions and 33 genes.

1. aconitase (half-reaction A, Citrate hydro-lyase), EC 4.2.1.3
   Citrate ⇌ cis-Aconitate + Water  (cytosol)
   Genes: ECP03022938_RS22215 or (ECP03022938_RS16225 and ECP03022938_RS16225)
   MetaNetX MNXR443

2. aconitase (half-reaction B, Isocitrate hydro-lyase), EC 4.2.1.3
   cis-Aconitate + Water ⇌ Isocitrate  (cytosol)
   Genes: ECP03022938_RS22215 or (ECP03022938_RS16225 and ECP03022938_RS16225)
   MetaNetX MNXR30609

3. isocitrate dehydrogenase NAD irreversible
   Isocitrate + Nicotinamide adenine dinucleotide → 2-Oxoglutarate + Carbon dioxide + Nicotinamide adenine dinucleotide - reduced  (cytosol)

4. 2-oxoglutarate dehydrogenase, EC 1.2.4.2
   2-Oxoglutarate + proton + Thiamine diphosphate → 3-Carboxy-1-hydroxypropyl-ThPP + Carbon dioxide  (cytosol)
   Genes: 1116077.3.349_13.peg or 1116077.3.992_11.peg or 1116077.3.993_12.peg
   MetaNetX MNXR70375

5. 3-Carboxy-1-hydroxypropyl-ThPP:lipoamide, EC 1.2.4.2
   3-Carboxy-1-hydroxypropyl-ThPP + lipoamide ⇌ S-Succinyldihydrolipoamide + Thiamine diphosphate  (cytosol)
   Genes: 1116077.3.349_13.peg or 1116077.3.992_11.peg or 1116077.3.993_12.peg
   MetaNetX MNXR79613

6. Isocitrate Dehydrogenase (NADP), EC 1.1.1.42
   Isocitrate + Nicotinamide adenine dinucleotide phosphate → 2-Oxoglutarate + Carbon dioxide + Nicotinamide adenine dinucleotide phosphate - reduced  (cytosol)
   Genes: 1116077.3.1530_7.peg

7. Isocitrate lyase, EC 4.1.3.1
   Isocitrate → glyoxylate + Succinate  (cytosol)
   Genes: 1116077.3.4658_41.peg
   MetaNetX MNXR31733

8. succinate dehydrogenase
   Flavin adenine dinucleotide oxidized + Succinate → Flavin adenine dinucleotide reduced + Fumarate  (cytosol)

9. fumarate reductase, EC 1.3.99.1
   Fumarate + Menaquinol 8 → Menaquinone 8 + Succinate  (cytosol)
   Genes: 1116077.3.4809_26.peg or 1116077.3.4810_24.peg
   MetaNetX MNXR26704

10. Malate dehydrogenase (menaquinone 8 as acceptor), EC 1.1.5.4
   L-malate + Menaquinone 8 → Menaquinol 8 + Oxaloacetate  (cytosol)
   Genes: 1116077.3.2661_40.peg
   MetaNetX MNXR26688

11. Malate Dehydrogenase, EC 1.1.1.299, 1.1.1.37
   L-malate + Nicotinamide adenine dinucleotide ⇌ proton + Nicotinamide adenine dinucleotide - reduced + Oxaloacetate  (cytosol)
   Genes: 1116077.3.1044_38.peg or 1116077.3.3823_38.peg
   Rhea 21435; KEGG R00342; MetaNetX MNXR101439

12. Oxaloacetate synthase, reversible, EC 2.3.3.1, 2.3.3.3, 4.1.3.7
   Citrate + Coenzyme A + proton ⇌ Acetyl-CoA + Water + Oxaloacetate  (cytosol)
   Genes: 1116077.3.986.peg
   MetaNetX MNXR1298

13. phosphoenolpyruvate carboxykinase, EC 4.1.1.49
   ATP + Oxaloacetate → ADP + Carbon dioxide + Phosphoenolpyruvate  (cytosol)

14. succinate dehydrogenase (irreversible) (menaquinone8)
   Menaquinone 8 + Succinate → Fumarate + Menaquinol 8  (cytosol)
   Genes: 1116077.3.988_29.peg or 1116077.3.989_33.peg

15. fumarate reductase, EC 1.3.99.1
   2-Demethylmenaquinol 8 + Fumarate → 2-Demethylmenaquinone 8 + Succinate  (cytosol)
   Genes: 1116077.3.4809_26.peg or 1116077.3.4810_24.peg
   MetaNetX MNXR69006

16. succinate dehydrogenase (irreversible), EC 1.3.5.2
   Ubiquinone-8 + Succinate → Fumarate + Ubiquinol-8  (cytosol)
   Genes: 1116077.3.988_29.peg or 1116077.3.989_33.peg
   MetaNetX MNXR69008

17. fumarate reductase, EC 1.3.99.1
   Fumarate + Ubiquinol-8 → Ubiquinone-8 + Succinate  (cytosol)

18. succinyl-CoA synthetase (ADP-forming), EC 6.2.1.5
   ATP + Coenzyme A + Succinate ⇌ ADP + hydrogenphosphate + Succinyl-CoA  (cytosol)
   Genes: 1116077.3.994_21.peg or 1116077.3.995_20.peg
   MetaNetX MNXR4958

19. succinyl-CoA:enzyme N6-(dihydrolipoyl)lysine S-succinyltransferase, irreversible
   dihydrolipoamide + Succinyl-CoA → S-Succinyldihydrolipoamide + Coenzyme A  (cytosol)
   Genes: 1116077.3.349_13.peg or 1116077.3.992_11.peg or 1116077.3.993_12.peg

20. Fumarase, EC 4.2.1.2
   Fumarate + Water ⇌ L-malate  (cytosol)
   Genes: 1116077.3.1924_36.peg or 1116077.3.1925_34.peg or 1116077.3.4776_35.peg or 1116077.3.4794_36.peg
   Rhea 12463; KEGG R01082; MetaNetX MNXR99705

21. (S)-Malate:FAD oxidoreductase, irreversible
   Flavin adenine dinucleotide oxidized + L-malate → Flavin adenine dinucleotide reduced + Oxaloacetate  (cytosol)
   Genes: ECP03022938_RS11635

22. Malate dehydrogenase (ubiquinone 8 as acceptor), EC 1.1.5.4
   L-malate + Ubiquinone-8 → Oxaloacetate + Ubiquinol-8  (cytosol)
   Genes: 1116077.3.2661_40.peg
   MetaNetX MNXR69427

23. malic enzyme (NAD), EC 1.1.1.38
   L-malate + Nicotinamide adenine dinucleotide → Carbon dioxide + Nicotinamide adenine dinucleotide - reduced + Pyruvate  (cytosol)
   Genes: ECP03022938_RS15735
   MetaNetX MNXR3470

24. Citrate Lyase, EC 4.1.3.6
   Citrate → Acetate + Oxaloacetate  (cytosol)
   Genes: ECP03022938_RS19740 or ECP03022938_RS19745 or ECP03022938_RS19735
   Rhea 10763; KEGG R00362; MetaNetX MNXR96731

25. succinate dehyrdogenase, EC 1.3.99.1
   Flavin adenine dinucleotide reduced + Ubiquinone-8 ⇌ Flavin adenine dinucleotide oxidized + Ubiquinol-8  (cytosol)
   Genes: ((ECP03022938_RS01350 or ECP03022938_RS19235 or ECP03022938_RS01600) and (ECP03022938_RS01605 or ECP03022938_RS19230)) or ECP03022938_RS19245 or ECP03022938_RS19240
   MetaNetX MNXR84240